input (galaxyproject/tools-iuc): NADH to cytochrome bd oxidase electron transfer II
Organism: an organism or community that the file does not name
3 reactions and 15 genes.
The model file names no subsystems; reactions are grouped by the subsystem or pathway that their identifiers have in BiGG, VMH, KEGG or MetaCyc, so a group may be only a fragment of its pathway.

1. NADH:ubiquinone oxidoreductase (rxn06108_c0), EC 1.6.5.9
   NADH + H+ + Q => NAD + QH2  (cytosol)
   Genes: (sp_P0AFC3_NUOA_ECOLI or sp_P0AFD6_NUOI_ECOLI) and sp_P0AFC7_NUOB_ECOLI and sp_P0AFD1_NUOE_ECOLI and sp_P0AFD4_NUOH_ECOLI and sp_P0AFE0_NUOJ_ECOLI and sp_P0AFE8_NUOM_ECOLI and sp_P31979_NUOF_ECOLI and sp_P33599_NUOCD_ECOLI and sp_P33602_NUOG_ECOLI and sp_P33607_NUOL_ECOLI

2. ubiquinol oxidase (rxn12494_c0), EC 7.1.1.7
   4 H+ [cytosol] + 2 Ubiquinol-8 [cytosol] + O2 [cytosol] => 2 H2O [cytosol] + 4 H+ [extracellular space] + 2 Ubiquinone-8 [cytosol]
   Genes: (sp_P0ABJ9_CYDA_ECOLI or sp_P26459_APPC_ECOLI) and (sp_P0ABK2_CYDB_ECOLI or sp_P26458_APPB_ECOLI)

3. DPNH-coenzyme Q reductase (rxn37813_c0), EC 1.6.5.9
   NADH + H+ + Ubiquinone-8 => NAD + Ubiquinol-8  (cytosol)
   Genes: (sp_P0AFC3_NUOA_ECOLI or sp_P0AFD6_NUOI_ECOLI) and sp_P0AFC7_NUOB_ECOLI and sp_P0AFD1_NUOE_ECOLI and sp_P0AFD4_NUOH_ECOLI and sp_P0AFE0_NUOJ_ECOLI and sp_P0AFE8_NUOM_ECOLI and sp_P31979_NUOF_ECOLI and sp_P33599_NUOCD_ECOLI and sp_P33602_NUOG_ECOLI and sp_P33607_NUOL_ECOLI